Pseudomonas_SEED_model (YongNie-PKU/GSMM-models): Reactions with no subsystem (part 3 of 3)
Organism: an organism or community that the file does not name
415 reactions and 313 genes.

reaction | equation | compartment | EC | gene rule | PMID
Acetyl-CoA:chloramphenicol O3-acetyltransferase | Acetyl-CoA + Chloramphenicol ⇌ CoA + Chloramphenicol 3-acetate | cytosol_0 | 2.3.1.28 | QKJ38221.1 | -
Citramalyl-CoA hydro-lyase | Citramalyl-CoA ⇌ H2O + Itaconyl-CoA | cytosol_0 | 4.2.1.56 | QKJ35029.1 | -
isopentadecanoyl-Diacylglycerol kinase | ATP + 1,2-Diisopentadecanoyl-sn-glycerol ⇌ ADP + 1,2-diisopentadecanoyl-sn-glycerol 3-phosphate | cytosol_0 | 2.7.1.107 | QKJ37458.1 | -
isopentadecanoyl-phosphatidate cytidylyltransferase | CTP + 1,2-diisopentadecanoyl-sn-glycerol 3-phosphate ⇌ PPi + H+ + CDP-1,2-diisopentadecanoylglycerol | cytosol_0 | 2.7.7.41 | QKJ34148.1 or QKJ33494.1 or QKJ37529.1 | -
isopentadecanoyl-CDPdiacylglycerol-serine O-phosphatidyltransferase | L-Serine + CDP-1,2-diisopentadecanoylglycerol → CMP + 2 H+ + Diisopentadecanoylphosphatidylserine | cytosol_0 | 2.7.8.8 | QKJ37772.1 or QKJ36122.1 | -
isopentadecanoyl-phosphatidylserine decarboxylase | 2 H+ + Diisopentadecanoylphosphatidylserine ⇌ CO2 + Diisopentadecanoylphosphatidylethanolamine | cytosol_0 | 4.1.1.65 | QKJ38079.1 | -
Biuret amidohydrolase | H2O + H+ + Biuret ⇌ CO2 + NH3 + Urea | cytosol_0 | 3.5.1.84 | QKJ33447.1 or QKJ37351.1 | -
uracil 5 carboxylate carboxy lyase uracil forming | H+ + Uracil 5-carboxylate ⇌ CO2 + Uracil | cytosol_0 | 4.1.1.66 | QKJ35518.1 | -
D ribose aldose ketose isomerase | D-Ribose ⇌ D-Ribulose | cytosol_0 | 5.3.1.20 | QKJ35187.1 | -
diacylglycerol kinase (n-C18:1) | ATP + 1,2-Diacyl-sn-glycerol dioctadec-11-enoyl ⇌ ADP + 1,2-dioctadec-11-enoyl-sn-glycerol 3-phosphate | cytosol_0 | 2.7.1.107 | QKJ37458.1 | -
CDP-diacylglycerol synthetase (n-C18:1) | CTP + 1,2-dioctadec-11-enoyl-sn-glycerol 3-phosphate ⇌ PPi + H+ + CDP-1,2-dioctadec-11-enoylglycerol | cytosol_0 | 2.7.7.41 | QKJ37529.1 or QKJ34148.1 or QKJ33494.1 | -
Phosphatidylserine syntase (n-C18:1) | L-Serine + CDP-1,2-dioctadec-11-enoylglycerol → CMP + 2 H+ + phosphatidylserine dioctadec-11-enoyl | cytosol_0 | 2.7.8.8 | QKJ36122.1 or QKJ37772.1 | -
Phosphatidylserine decarboxylase (n-C18:1) | 2 H+ + phosphatidylserine dioctadec-11-enoyl ⇌ CO2 + phosphatidylethanolamine dioctadec-11-enoyl | cytosol_0 | 4.1.1.65 | QKJ38079.1 | -
diacylglycerol kinase (n-C16:0) | ATP + 1,2-Diacyl-sn-glycerol dihexadecanoyl ⇌ ADP + 1,2-dihexadecanoyl-sn-glycerol 3-phosphate | cytosol_0 | 2.7.1.107 | QKJ37458.1 | -
CDP-diacylglycerol synthetase (n-C16:0) | CTP + 1,2-dihexadecanoyl-sn-glycerol 3-phosphate ⇌ PPi + H+ + CDP-1,2-dihexadecanoylglycerol | cytosol_0 | 2.7.7.41 | QKJ37529.1 or QKJ34148.1 or QKJ33494.1 | -
Phosphatidylserine syntase (n-C16:0) | L-Serine + CDP-1,2-dihexadecanoylglycerol → CMP + 2 H+ + phosphatidylserine dihexadecanoyl | cytosol_0 | 2.7.8.8 | QKJ37772.1 or QKJ36122.1 | -
Phosphatidylserine decarboxylase (n-C16:0) | 2 H+ + phosphatidylserine dihexadecanoyl ⇌ CO2 + phosphatidylethanolamine dihexadecanoyl | cytosol_0 | 4.1.1.65 | QKJ38079.1 | -
14-methyl-trans-pentadec-2-enoyl-ACP:NAD+ oxidoreductase (A-specific) | NADH + H+ + 14-methyl-trans-pentadec-2-enoyl-ACP → NAD + 14-methyl-pentadecanoyl-ACP | cytosol_0 | 1.3.1.0 | QKJ35804.1 | -
Undecaprenyl-diphospho-N-acetylmuramoyl-(N-acetylglucosamine)- | ATP + NH3 + Undecaprenyl-diphospho-N-acetylmuramoyl-(N-acetylglucosamine)-L-alanyl-D-glutamyl-L-lysyl-D-alanyl-D-alanine → ADP + Phosphate + H+ + Undecaprenyl-diphospho-N-acetylmuramoyl-(N-acetylglucosamine)-L-alanyl-D-glutaminyl-L-lysyl-D-alanyl-D-alanine | cytosol_0 | 6.3.1.2 | QKJ33836.1 | -
10-methyl-trans-undec-2-enoyl-ACP:NAD+ oxidoreductase (A-specific) | NADH + H+ + 10-methyl-trans-undec-2-enoyl-ACP → NAD + 10-methyl-undecanoyl-ACP | cytosol_0 | 1.3.1.0 | QKJ35804.1 | -
6-methyl-trans-hept-2-enoyl-ACP:NAD+ oxidoreductase (A-specific) | NADH + H+ + 6-methyl-trans-hept-2-enoyl-ACP → NAD + 6-methyl-heptanoyl-ACP | cytosol_0 | 1.3.1.0 | QKJ35804.1 | -
guanylate kinase (GMP:dATP) | H+ + dATP + GMP ⇌ GDP + dADP | cytosol_0 | - | QKJ33322.1 | -
rxn03282 | NAD + 5beta-Cholestane-3alpha,7alpha,26-triol ⇌ NADH + H+ + 3alpha,7alpha-Dihydroxy-5beta-cholestan-26-al | cytosol_0 | 1.1.1.1 | QKJ35751.1 or QKJ37292.1 or QKJ36313.1 or QKJ35032.1 or QKJ34031.1 | -
acyl-CoA dehydrogenase (octanoyl-CoA) | NADH + H+ + (2E)-Octenoyl-CoA → NAD + Octanoyl-CoA | cytosol_0 | - | QKJ36117.1 | -
RNA transcription | → RNA transcription | cytosol_0 | - | unknown gene and QKJ33515.1 and unknown gene and QKJ34516.1 and QKJ34003.1 and QKJ34269.1 and QKJ34064.1 and unknown genes and QKJ34063.1 and QKJ36968.1 and unknown gene and QKJ34095.1 | -
rxn02260 | ADP + Phosphate + 3-Hydroxypropanoyl-CoA ⇌ ATP + CoA + H+ + Hydracrylic acid | cytosol_0 | 3.1.2.4, 6.2.1.- | QKJ37166.1 or QKJ36114.1 | -
Ferrocytochrome-c:oxygen oxidoreductase | O2 + 4 H+ + 4 Cytochrome c2+ ⇌ 2 H2O + 4 Cytochrome c3+ | cytosol_0 | 1.7.2.1, 1.9.3.1 | QKJ33426.1 or QKJ33427.1 or QKJ33429.1 | -
aldehyde dehydrogenase (aminoacetaldehyde, NAD) | H2O + NAD + Aminoacetaldehyde → NADH + Glycine + 2 H+ | cytosol_0 | - | QKJ38241.1 or QKJ34173.1 or QKJ33307.1 or QKJ36252.1 or QKJ36309.1 or QKJ36314.1 or QKJ35757.1 | -
aminopeptidase | H2O + Ala-Leu → L-Alanine + L-Leucine | cytosol_0 | 3.4.13.18 | QKJ37535.1 or QKJ34511.1 or QKJ35824.1 | -
Styrene-oxide isomerase | Styrene oxide ⇌ alpha-Tolualdehyde | cytosol_0 | 5.3.99.7 | QKJ37992.1 | -
3',5'-Cyclic-nucleotide 5'-nucleotidohydrolase | H2O + 3',5'-Cyclic nucleotide ⇌ Nucleoside 5'-phosphate | cytosol_0 | 3.1.4.17 | QKJ38090.1 or QKJ36047.1 | -
Feruloyl-CoA:quinate O-(hydroxycinnamoyl)transferase | Quinate + Feruloyl-CoA ⇌ CoA + O-Feruloylquinate | cytosol_0 | 2.3.1.99 | QKJ37448.1 | -
Secondary_alcohol:NAD+ oxidoreductase | NAD + Secondary alcohol ⇌ NADH + H+ + Ketone | cytosol_0 | 1.1.1.1 | QKJ34031.1 or QKJ35032.1 or QKJ37292.1 or QKJ36313.1 or QKJ35751.1 | -
acyl-CoA dehydrogenase (tetradecanoyl-CoA) | NADH + H+ + (2E)-Tetradecenoyl-CoA → NAD + Myristoyl-CoA | cytosol_0 | - | QKJ36117.1 | -
FACOAL170(anteiso) | ATP + CoA + fa12 → PPi + AMP + fa12coa | cytosol_0 | 6.2.1.3 | QKJ34627.1 or QKJ37355.1 or QKJ37356.1 or QKJ35701.1 or QKJ36222.1 or QKJ35456.1 | -
Protein biosynthesis | → Protein biosynthesis | cytosol_0 | - | QKJ36684.1 and QKJ34071.1 and QKJ38054.1 and QKJ34096.1 and QKJ34078.1 and QKJ34088.1 and QKJ34615.1 and QKJ34073.1 and QKJ36598.1 and QKJ37843.1 and QKJ34076.1 and QKJ34323.1 and QKJ34005.1 and QKJ34072.1 and (QKJ34508.1 or QKJ36362.1) and QKJ34065.1 and QKJ34081.1 and QKJ34080.1 and QKJ37620.1 and QKJ37836.1 and QKJ35001.1 and QKJ38057.1 and QKJ37518.1 and QKJ34746.1 and QKJ37593.1 and QKJ36687.1 and QKJ34075.1 and QKJ34089.1 and (QKJ34631.1 or QKJ34324.1) and QKJ34060.1 and QKJ34273.1 and QKJ34087.1 and unknown gene and QKJ33310.1 and unknown gene and QKJ37534.1 and QKJ34082.1 and QKJ33309.1 and QKJ34091.1 and QKJ33514.1 and QKJ37571.1 and QKJ34083.1 and QKJ34679.1 and QKJ33505.1 and unknown gene and QKJ34077.1 and QKJ36706.1 and QKJ36683.1 and QKJ34086.1 and QKJ34202.1 and QKJ35172.1 and QKJ33446.1 and QKJ34093.1 and QKJ34094.1 and QKJ38179.1 and QKJ34074.1 and QKJ36686.1 and QKJ38181.1 and QKJ36685.1 and QKJ34069.1 and QKJ34052.1 and QKJ34085.1 and QKJ34430.1 and QKJ37842.1 and QKJ38056.1 and QKJ34435.1 and QKJ34079.1 and QKJ33506.1 and QKJ34325.1 and QKJ37596.1 and QKJ34084.1 and QKJ34061.1 and QKJ34066.1 and QKJ34070.1 and QKJ34434.1 and QKJ37839.1 and QKJ34092.1 | -
ATP:anthranilate N-adenylyltransferase | ATP + Anthranilate ⇌ PPi + H+ + N-Adenylylanthranilate | cytosol_0 | 2.7.7.55 | QKJ37536.1 | -
isohexadecanoyl-Diacylglycerol kinase | ATP + 1,2-Diisohexadecanoyl-sn-glycerol ⇌ ADP + 1,2-diisohexadecanoyl-sn-glycerol 3-phosphate | cytosol_0 | 2.7.1.107 | QKJ37458.1 | -
isohexadecanoyl-phosphatidate cytidylyltransferase | CTP + 1,2-diisohexadecanoyl-sn-glycerol 3-phosphate ⇌ PPi + H+ + CDP-1,2-diisohexadecanoylglycerol | cytosol_0 | 2.7.7.41 | QKJ34148.1 or QKJ33494.1 or QKJ37529.1 | -
isohexadecanoyl-CDPdiacylglycerol-serine O-phosphatidyltransferase | L-Serine + CDP-1,2-diisohexadecanoylglycerol → CMP + 2 H+ + Diisohexadecanoylphosphatidylserine | cytosol_0 | 2.7.8.8 | QKJ37772.1 or QKJ36122.1 | -
isohexadecanoyl-phosphatidylserine decarboxylase | 2 H+ + Diisohexadecanoylphosphatidylserine ⇌ CO2 + Diisohexadecanoylphosphatidylethanolamine | cytosol_0 | 4.1.1.65 | QKJ38079.1 | -
Lysophospholipase L2 (2-acylglycerophosphoglycerol, n-C14:1) | H2O + 2-Acyl-sn-glycero-3-phosphoglycerol tetradec-7-enoyl → H+ + Glycerophosphoglycerol + tetradecenoate | cytosol_0 | 3.1.1.5 | QKJ37357.1 or QKJ36062.1 or QKJ38259.1 or QKJ35450.1 or QKJ35643.1 | -
acyl-CoA dehydrogenase (hexadecanoyl-CoA) | NADH + H+ + (2E)-Hexadecenoyl-CoA → NAD + Palmitoyl-CoA | cytosol_0 | - | QKJ36117.1 | -
Adenosine 3 5 bisphosphate 3 phosphohydrolase | H2O + Adenosine 3-5-bisphosphate → Phosphate + AMP | cytosol_0 | 3.1.3.7 | QKJ33770.1 | -
acyl-CoA dehydrogenase (decanoyl-CoA) | NADH + H+ + (2E)-Decenoyl-CoA → NAD + Decanoyl-CoA | cytosol_0 | - | QKJ36117.1 | -
UDPglucosamine 4-epimerase | UDP-glucosamine ⇌ UDP-galactosamine | cytosol_0 | 5.1.3.16 | QKJ37039.1 or QKJ36928.1 or QKJ34112.1 | -
dTDP 4 oxo 2 6 dideoxy D glucose 5 epimerase | dTDP-4-oxo-2,6-dideoxy-alpha-D-glucose ⇌ dTDP-4-oxo-2,6-dideoxy-L-glucose | cytosol_0 | 5.1.3.- | QKJ36938.1 | -
L-lysine:oxygen 6-oxidoreductase (deaminating) | H2O + O2 + L-Lysine ⇌ NH3 + H2O2 + 2-Aminoadipate 6-semialdehyde | cytosol_0 | 1.4.3.20 | QKJ36342.1 | -
teichuronic acid (n=45), unlinked, GalNAc-GlcA repeated | 45 UDPglucuronate + 45 UDP-N-acetyl-D-galactosamine ⇌ 45 UDP + 45 UMP + teichuronic acid (GlcA + GalNac, 45 repeating unit) | cytosol_0 | - | unknown genes and QKJ38578.1 | -
2-Oxoaldehyde:NAD+ 2-oxidoreductase | H2O + NAD + 2-Oxoaldehyde ⇌ NADH + 2 H+ + 2-Oxo acid | cytosol_0 | 1.2.1.23 | QKJ34317.1 or QKJ35832.1 | -
ATP:erythritol 4-phosphotransferase | ATP + Phycite ⇌ ADP + D-Erythritol 4-phosphate | cytosol_0 | 2.7.1.27 | QKJ34656.1 | -
rxn04132 | H2O + 5-Hydroxyisourate → CO2 + H+ + (R)-Allantoin | cytosol_0 | - | unknown gene | -
ATP:viomycin O-phosphotransferase | ATP + Viomycin ⇌ ADP + H+ + O-Phosphoviomycin | cytosol_0 | 2.7.1.103 | QKJ37458.1 | -
anteisopentadecanoyl-Diacylglycerol kinase | ATP + 1,2-Dianteisopentadecanoyl-sn-glycerol ⇌ ADP + 1,2-dianteisopentadecanoyl-sn-glycerol 3-phosphate | cytosol_0 | 2.7.1.107 | QKJ37458.1 | -
anteisopentadecanoyl-phosphatidate cytidylyltransferase | CTP + 1,2-dianteisopentadecanoyl-sn-glycerol 3-phosphate ⇌ PPi + H+ + CDP-1,2-dianteisopentadecanoylglycerol | cytosol_0 | 2.7.7.41 | QKJ37529.1 or QKJ34148.1 or QKJ33494.1 | -
anteisopentadecanoyl-CDPdiacylglycerol-serine O-phosphatidyltransferase | L-Serine + CDP-1,2-dianteisopentadecanoylglycerol → CMP + 2 H+ + Dianteisopentadecanoylphosphatidylserine | cytosol_0 | 2.7.8.8 | QKJ36122.1 or QKJ37772.1 | -
anteisopentadecanoyl-phosphatidylserine decarboxylase | 2 H+ + Dianteisopentadecanoylphosphatidylserine ⇌ CO2 + Dianteisopentadecanoylphosphatidylethanolamine | cytosol_0 | 4.1.1.65 | QKJ38079.1 | -
Se-Adenosylselenohomocysteine hydrolase | H2O + Se-Adenosylselenohomocysteine ⇌ Adenosine + Selenohomocysteine | cytosol_0 | 3.3.1.1 | QKJ35245.1 or QKJ34102.1 or QKJ34887.1 or QKJ38595.1 or QKJ35317.1 or QKJ36586.1 | -
D mannose 6 phosphate aldose ketose isomerase | D-mannose-6-phosphate ⇌ D-fructose-6-phosphate | cytosol_0 | 5.3.1.8 | QKJ37137.1 or QKJ33585.1 or QKJ34472.1 or QKJ38031.1 or QKJ34827.1 | -
ADP:D-fructose-6-phosphate 1-phosphotransferase | ADP + D-fructose-6-phosphate ⇌ AMP + 2 H+ + D-fructose-1,6-bisphosphate | cytosol_0 | 2.7.1.146 | QKJ36695.1 | -
ATP:D-fructose 6-phosphotransferase | ATP + D-Fructose ⇌ ADP + H+ + D-fructose-6-phosphate | cytosol_0 | 2.7.1.1, 2.7.1.4 | QKJ35971.1 | -
D glucose 6 phosphate aldose ketose isomerase | D-glucose-6-phosphate ⇌ D-fructose-6-phosphate | cytosol_0 | 5.3.1.9 | QKJ37798.1 | -
beta D fructose 2 6 bisphosphate 2 phosphohydrolase | H2O + D-Fructose 2,6-bisphosphate ⇌ Phosphate + 2 H+ + D-fructose-6-phosphate | cytosol_0 | 3.1.3.46 | QKJ36894.1 | -
Lysophospholipase L2 (2-acylglycerophosphoethanolamine, n-C14:1) | H2O + 2-Acyl-sn-glycero-3-phosphoethanolamine tetradec-7-enoyl → H+ + Glycerophosphoethanolamine + tetradecenoate | cytosol_0 | 3.1.1.5 | QKJ38259.1 or QKJ36062.1 or QKJ35450.1 or QKJ37357.1 or QKJ35643.1 | -
NAD+:peptide-diphthamide N-(ADP-D-ribosyl)transferase | NAD + Diphthamide ⇌ H+ + Nicotinamide + EF-2 N-(ADP-D-ribosyl)diphthamide | cytosol_0 | 2.4.2.36 | QKJ34277.1 | -
DNA-6-O-methylguanine:protein-L-cysteine S-methyltransferase | Protein L-cysteine + DNA containing 6-O-methylguanine ⇌ Protein S-methyl-L-cysteine + DNA containing guanine | cytosol_0 | 2.1.1.63 | QKJ36878.1 | -
ATP:5-dehydro-2-deoxy-D-gluconate 6-phosphotransferase | ATP + DKH ⇌ ADP + H+ + DKHP | cytosol_0 | - | QKJ36432.1 and QKJ36430.1 | -
cyclic-imide amidohydrolase (decyclicizing) | H2O + Maleimide ⇌ H+ + Maleamate | cytosol_0 | 3.5.2.16 | QKJ36444.1 | -
FACOAL140(ISO) | ATP + CoA + fa1 → PPi + AMP + fa1coa | cytosol_0 | 6.2.1.3 | QKJ37355.1 or QKJ34627.1 or QKJ35701.1 or QKJ37356.1 or QKJ35456.1 or QKJ36222.1 | -
Dimethylallyl-diphosphate:aspulvinone-E dimethylallyltransferase | 2 DMAPP + Aspulvinone E ⇌ 2 PPi + 2 H+ + Aspulvinone H | cytosol_0 | 2.5.1.35 | QKJ33657.1 | -
rxn06750 | CMP-N-acetylneuraminate + GM2 ⇌ CMP + H+ + GD2 | cytosol_0 | 2.4.99.8 | QKJ34135.1 | -
rxn11599 | H+ + Benzylpenicilloic acid ⇌ H2O + Penicillin G | cytosol_0 | 3.5.2.6 | QKJ35353.1 or QKJ35950.1 | -
malonate carboxy lyase biotin independentbiotin dependent | H+ + Malonate → CO2 + Acetate | cytosol_0 | 4.1.1.88, 4.1.1.89 | QKJ33869.1 and QKJ33865.1 and unknown gene and QKJ33867.1 and unknown genes and QKJ33868.1 | -
4-methyl-trans-pent-2-enoyl-ACP:NAD+ oxidoreductase (A-specific) | NADH + H+ + 4-methyl-trans-pent-2-enoyl-ACP → NAD + 4-methyl-pentanoyl-ACP | cytosol_0 | 1.3.1.0 | QKJ35804.1 | -
12-methyl-trans-tridec-2-enoyl-ACP:NAD+ oxidoreductase (A-specific) | NADH + H+ + 12-methyl-trans-tridec-2-enoyl-ACP → NAD + 12-methyl-tridecanoyl-ACP | cytosol_0 | 1.3.1.0 | QKJ35804.1 | -
[Protein]-L-serine epimerase | Protein serine ⇌ [Protein]-D-serine | cytosol_0 | 5.1.1.16 | QKJ37735.1 | -
FACOAL170(ISO) | ATP + CoA + fa11 → PPi + AMP + fa11coa | cytosol_0 | 6.2.1.3 | QKJ35456.1 or QKJ36222.1 or QKJ34627.1 or QKJ37355.1 or QKJ37356.1 or QKJ35701.1 | -
cyclic 2,3-diphosphoglycerate synthase | ATP + DPG ⇌ ADP + Phosphate + H+ + cDPG | cytosol_0 | 4.6.1.- | QKJ37509.1 | -
rxn03881 | H2O + 6-Hydroxycyclohex-1-enecarbonyl-CoA ⇌ 2,6-Dihydroxycyclohexane-1-carboxyl-CoA | cytosol_0 | 4.2.1.- | QKJ36155.1 | -
CMP N acetylneuraminate alpha N acetylneuraminyl 2 3 beta D galactoside alpha 2 8 N acetylneuraminyltransferase | CMP-N-acetylneuraminate + alpha-N-Acetylneuraminyl-2,3-beta-D-galactosyl-R ⇌ CMP + H+ + alpha-N-Acetylneuraminyl-2,8-alpha-N-acetylneuraminyl-2,3-beta-D- galactosyl-R | cytosol_0 | 2.4.99.8 | QKJ34135.1 | -
Lysophospholipase L1 (2-acylglycerophosphoethanolamine, n-C18:0) (periplasm) | H2O + H+ + L-2-Lysophosphatidylethanolamine → Glycerophosphoethanolamine + ocdca | cytosol_0 | 3.1.1.5 | QKJ35643.1 or QKJ38259.1 or QKJ36062.1 or QKJ35450.1 or QKJ37357.1 | -
S-Methyl-3-phospho-1-thio-D-glycerate phosphohydrolase | H2O + S-Methyl-3-phospho-1-thio-D-glycerate ⇌ Phosphate + H+ + S-Methyl-1-thio-D-glycerate | cytosol_0 | 3.1.3.14 | QKJ33416.1 or QKJ34033.1 | -
Lysolecithin 2,3-acylmutase | 3-Lysolecithin ⇌ 2-Lysolecithin | cytosol_0 | 5.4.1.1 | QKJ34266.1 | -
FACOAL150(ISO) | ATP + CoA + fa3 → PPi + AMP + fa3coa | cytosol_0 | 6.2.1.3 | QKJ36222.1 or QKJ35456.1 or QKJ37356.1 or QKJ35701.1 or QKJ34627.1 or QKJ37355.1 | -
(9S,10S)-10-hydroxy-9-(phosphonooxy)octadecanoate phosphohydrolase | H2O + (9S,10S)-10-Hydroxy-9-(phosphonooxy)octadecanoate ⇌ Phosphate + H+ + (9S,10S)-9,10-Dihydroxyoctadecanoate | cytosol_0 | 3.1.3.76 | QKJ36137.1 | -
Dihydrolipoamide:NAD+ oxidoreductase | NAD + Dihydrolipoamide ⇌ NADH + H+ + Lipoamide | cytosol_0 | 1.8.1.4 | QKJ36459.1 or QKJ33595.1 or QKJ34926.1 | -
UDPgalactose D galactosyl 1 4 beta D glucosyl R beta 1 3 galactosyltransferase | UDP-galactose + D-Galactosyl-1,4-beta-D-glucosyl-R ⇌ UDP + D-Galactosyl-1,3-beta-D-galactosyl-1,4-beta-D-glucosyl-R | cytosol_0 | 2.4.1.179 | QKJ37521.1 | -
Lysophospholipase L2 (2-acylglycerophosphotidate, n-C14:1) | H2O + 2-tetradec-7-enoyl-sn-glycerol 3-phosphate → 2 H+ + Glycerol-3-phosphate + tetradecenoate | cytosol_0 | 3.1.1.5 | QKJ35643.1 or QKJ37357.1 or QKJ36062.1 or QKJ38259.1 or QKJ35450.1 | -
diacylglycerol kinase (n-C12:0) | ATP + 1,2-Diacyl-sn-glycerol didodecanoyl ⇌ ADP + 1,2-didodecanoyl-sn-glycerol 3-phosphate | cytosol_0 | 2.7.1.107 | QKJ37458.1 | -
CDP-diacylglycerol synthetase (n-C12:0) | CTP + 1,2-didodecanoyl-sn-glycerol 3-phosphate ⇌ PPi + H+ + CDP-1,2-didodecanoylglycerol | cytosol_0 | 2.7.7.41 | QKJ34148.1 or QKJ33494.1 or QKJ37529.1 | -
Phosphatidylserine syntase (n-C12:0) | L-Serine + CDP-1,2-didodecanoylglycerol → CMP + 2 H+ + phosphatidylserine didodecanoyl | cytosol_0 | 2.7.8.8 | QKJ36122.1 or QKJ37772.1 | -
Phosphatidylserine decarboxylase (n-C12:0) | 2 H+ + phosphatidylserine didodecanoyl ⇌ CO2 + phosphatidylethanolamine didodecanoyl | cytosol_0 | 4.1.1.65 | QKJ38079.1 | -
R tartrate carboxy lyase D glycerate forming | H+ + Tartrate → CO2 + Glycerate | cytosol_0 | 4.1.1.73 | QKJ37200.1 | -
8-methyl-trans-non-2-enoyl-ACP:NAD+ oxidoreductase (A-specific) | NADH + H+ + 8-methyl-trans-non-2-enoyl-ACP → NAD + 8-methyl-nonanoyl-ACP | cytosol_0 | 1.3.1.0 | QKJ35804.1 | -
Undecaprenyl-diphospho-N-acetylmuramoyl-(N-acetylglucosamine)- | ATP + NH3 + Undecaprenyl-diphospho-N-acetylmuramoyl--N-acetylglucosamine-L-ala-D-glu-meso-2-6-diaminopimeloyl-D-ala-D-ala → ADP + Phosphate + H+ + Undecaprenyl-diphospho-N-acetylmuramoyl-(N-acetylglucosamine)-L-alanyl-D-glutaminyl-meso-2,6-diaminopimeloyl-D-alanyl-D-alanine | cytosol_0 | 6.3.1.2 | QKJ33836.1 | -
acyl-CoA dehydrogenase (dodecanoyl-CoA) | NADH + H+ + (2E)-Dodecenoyl-CoA → NAD + Lauroyl-CoA | cytosol_0 | - | QKJ36117.1 | -
adenylate kinase (Inorganic triphosphate) | AMP + Triphosphate ⇌ ADP + PPi | cytosol_0 | - | QKJ37562.1 | -
rxn04133 | H2O + 5-Hydroxyisourate → CO2 + H+ + Allantoin | cytosol_0 | - | unknown gene | -
2-Aminobut-2-enoate aminohydrolase (spontaneous) | H2O + 2-Aminobut-2-enoate ⇌ NH3 + 2-Oxobutyrate | cytosol_0 | 4.4.1.1, 4.4.1.11, 4.4.1.2 | QKJ33746.1 | -
(S)-2-Aceto-2-hydroxybutanoate pyruvate-lyase (carboxylating) | 2-Oxobutyrate + 2-Hydroxyethyl-ThPP ⇌ TPP + 2-Aceto-2-hydroxybutanoate | cytosol_0 | 2.2.1.6 | QKJ37775.1 and QKJ37774.1 | -
2-Acetolactate pyruvate-lyase (carboxylating) | TPP + ALCTT ⇌ Pyruvate + 2-Hydroxyethyl-ThPP | cytosol_0 | 2.2.1.6 | QKJ37775.1 and QKJ37774.1 | -
Nitrogen:(NAD) oxidoreductase (N2O-forming) | NADH + H+ + Nitrous oxide → H2O + NAD + N2 | cytosol_0 | 1.7.99.6 | QKJ35866.1 | -
Acetamide amidohydrolase | H2O + Acetamide → NH3 + Acetate | cytosol_0 | 3.5.1.4 | QKJ33998.1 or QKJ37615.1 or QKJ36654.1 | -
hydrogen peroxide reductase (thioredoxin) | H2O2 + trdrd → 2 H2O + trdox | cytosol_0 | 1.11.1.- | QKJ38310.1 or QKJ34786.1 or QKJ36838.1 or QKJ38580.1 | -
ATP:D-arabinose 5-phosphotransferase | ATP + D-Arabinose ⇌ ADP + H+ + D-Arabinose5-phosphate | cytosol_0 | 2.7.1.54 | QKJ35027.1 | -
protein dithiol NADP plus oxidoreductase | NADP + Protein dithiol ⇌ NADPH + H+ + Protein disulfide | cytosol_0 | 1.8.1.8 | QKJ36837.1 | -
Cystathionine L-homocysteine-lyase (deaminating) | H2O + Cystathionine → NH3 + Pyruvate + Homocysteine | cytosol_0 | 4.4.1.8 | QKJ36042.1 | -
Ferredoxin:NADP+ oxidoreductase | NADP + H+ + Reducedferredoxin ⇌ NADPH + Oxidizedferredoxin | cytosol_0 | 1.18.1.2 | QKJ37456.1 or QKJ37869.1 | -
trans-Octodec-2-enoyl-ACP:NAD+ oxidoreductase (A-specific) | NADH + H+ + trans-Octodec-2-enoyl-ACP → NAD + Octodecanoyl-ACP | cytosol_0 | 1.3.1.0 | QKJ35804.1 | -
isotetradecanoyl-Diacylglycerol kinase | ATP + 1,2-Diisotetradecanoyl-sn-glycerol ⇌ ADP + 1,2-diisotetradecanoyl-sn-glycerol 3-phosphate | cytosol_0 | 2.7.1.107 | QKJ37458.1 | -
isotetradecanoyl-phosphatidate cytidylyltransferase | CTP + 1,2-diisotetradecanoyl-sn-glycerol 3-phosphate ⇌ PPi + H+ + CDP-1,2-diisotetradecanoylglycerol | cytosol_0 | 2.7.7.41 | QKJ37529.1 or QKJ34148.1 or QKJ33494.1 | -
isotetradecanoyl-CDPdiacylglycerol-serine O-phosphatidyltransferase | L-Serine + CDP-1,2-diisotetradecanoylglycerol → CMP + 2 H+ + Diisotetradecanoylphosphatidylserine | cytosol_0 | 2.7.8.8 | QKJ37772.1 or QKJ36122.1 | -
isotetradecanoyl-phosphatidylserine decarboxylase | 2 H+ + Diisotetradecanoylphosphatidylserine ⇌ CO2 + Diisotetradecanoylphosphatidylethanolamine | cytosol_0 | 4.1.1.65 | QKJ38079.1 | -
rxn06759 | CMP-N-acetylneuraminate + GM1 ⇌ CMP + H+ + GD1b | cytosol_0 | 2.4.99.8 | QKJ34135.1 | -
Pentanamide amidohydrolase | H2O + Valeramide ⇌ NH3 + Valerate | cytosol_0 | 3.5.1.50 | QKJ37174.1 | -
3-Hydroxy-2-methylpropanoyl-CoA hydrolase | H2O + 3-Hydroxyisobutyryl-CoA ⇌ CoA + 2 H+ + 3-Hydroxyisobutyrate | cytosol_0 | 3.1.2.4 | QKJ37166.1 or QKJ36114.1 | -
3-Hydroxy-2-methylpropanoate:NAD+ oxidoreductase | NAD + 3-Hydroxyisobutyrate ⇌ NADH + H+ + 3-Oxo-2-methylpropanoate | cytosol_0 | 1.1.1.31 | QKJ37924.1 or (QKJ36755.1 or QKJ33761.1 or QKJ35047.1) or QKJ37924.1 | -
2-Methyl-3-oxopropanoate:NAD+ oxidoreductase (CoA-propanoylating) | NAD + CoA + 3-Oxo-2-methylpropanoate ⇌ NADH + CO2 + Propionyl-CoA | cytosol_0 | 1.2.1.27 | QKJ37925.1 | -
diacylglycerol kinase (n-C14:0) | ATP + 1,2-Diacyl-sn-glycerol ditetradecanoyl ⇌ ADP + 1,2-ditetradecanoyl-sn-glycerol 3-phosphate | cytosol_0 | 2.7.1.107 | QKJ37458.1 | -
CDP-diacylglycerol synthetase (n-C14:0) | CTP + 1,2-ditetradecanoyl-sn-glycerol 3-phosphate ⇌ PPi + H+ + CDP-1,2-ditetradecanoylglycerol | cytosol_0 | 2.7.7.41 | QKJ34148.1 or QKJ33494.1 or QKJ37529.1 | -
Phosphatidylserine syntase (n-C14:0) | L-Serine + CDP-1,2-ditetradecanoylglycerol → CMP + 2 H+ + phosphatidylserine ditetradecanoyl | cytosol_0 | 2.7.8.8 | QKJ37772.1 or QKJ36122.1 | -
Phosphatidylserine decarboxylase (n-C14:0) | 2 H+ + phosphatidylserine ditetradecanoyl ⇌ CO2 + phosphatidylethanolamine ditetradecanoyl | cytosol_0 | 4.1.1.65 | QKJ38079.1 | -
2 dehydropantoate formaldehyde lyase 3 methyl 2 oxobutanoate forming | 2-Dehydropantoate ⇌ Formaldehyde + 3-Methyl-2-oxobutanoate | cytosol_0 | 2.1.2.11, 4.1.2.12 | QKJ37985.1 | -
formaldehyde:NAD+ oxidoreductase (mycothiol-formylating) | NAD + Formaldehyde + Mycothiol ⇌ NADH + H+ + S-Formylmycothiol | cytosol_0 | 1.2.1.-, 1.2.1.66 | QKJ35184.1 or QKJ37330.1 | -
Amylomaltase (maltohexaose) | Maltose + Maltohexaose ⇌ D-Glucose + Maltoheptaose | cytosol_0 | 2.4.1.25 | QKJ36199.1 | -
D-Glucose-1-phosphate:D-glucose-1-phosphate 6-phosphotransferase | 2 H+ + 2 Glucose-1-phosphate ⇌ D-Glucose + D-glucose-1,6-biphosphate | cytosol_0 | 2.7.1.41 | QKJ35429.1 | -
D glucose aldose ketose isomerase | D-Glucose ⇌ D-Fructose | cytosol_0 | 5.3.1.5 | QKJ36411.1 or QKJ37798.1 | -
4-(phosphonooxy)threonine:NAD oxidoreductase | NAD + 4-(Phosphonooxy)-threonine ⇌ NADH + CO2 + 3-Amino-2-oxopropyl phosphate | cytosol_0 | 1.1.1.262 | QKJ34018.1 | -
diacylglycerol kinase (n-C16:1) | ATP + 1,2-Diacyl-sn-glycerol dihexadec-9-enoyl ⇌ ADP + 1,2-dihexadec-9-enoyl-sn-glycerol 3-phosphate | cytosol_0 | 2.7.1.107 | QKJ37458.1 | -
CDP-diacylglycerol synthetase (n-C16:1) | CTP + 1,2-dihexadec-9-enoyl-sn-glycerol 3-phosphate ⇌ PPi + H+ + CDP-1,2-dihexadec-9-enoylglycerol | cytosol_0 | 2.7.7.41 | QKJ34148.1 or QKJ33494.1 or QKJ37529.1 | -
Phosphatidylserine syntase (n-C16:1) | L-Serine + CDP-1,2-dihexadec-9-enoylglycerol → CMP + 2 H+ + phosphatidylserine dihexadec-9-enoyl | cytosol_0 | 2.7.8.8 | QKJ36122.1 or QKJ37772.1 | -
Phosphatidylserine decarboxylase (n-C16:1) | 2 H+ + phosphatidylserine dihexadec-9-enoyl ⇌ CO2 + phosphatidylethanolamine dihexadec-9enoyl | cytosol_0 | 4.1.1.65 | QKJ38079.1 | -
2-octaprenylphenol hydroxylase | O2 + 2 2-Octaprenylphenol → 2 2-Octaprenyl-6-hydroxyphenol | cytosol_0 | - | unknown gene | -
2C methyl D erythritol 2 4 cyclodiphosphate dehydratase | 2-C-methyl-D-erythritol2-4-cyclodiphosphate + NADH + H+ → NAD + 1-Hydroxy-2-methyl-2-butenyl 4-diphosphate + H2O | cytosol_0 | - | unknown gene | -
trans-hexaprenyltranstransferase | Isopentenyldiphosphate + all-trans-Hexaprenyl diphosphate → H+ + all-trans-Heptaprenyl diphosphate + PPi | cytosol_0 | 2.5.1.-, 2.5.1.30 | unknown gene | -
2-octaprenyl-6-methoxyphenol hydroxylase | O2 + 2-Octaprenyl-6-methoxyphenol → 2-Octaprenyl-6-methoxy-1,4-benzoquinone + H2O | cytosol_0 | - | unknown gene | -
LPS heptose kinase I (LPS core synthesis) | heptosyl-heptosyl-kdo2-lipidA + ATP → ADP + 4 H+ + phospho-heptosyl-heptosyl-kdo2-lipidA | cytosol_0 | - | unknown gene | -
heptosyltransferase III (LPS core synthesis) | phospho-heptosyl-heptosyl-kdo2-lipidA + ADP-L-glycero-D-manno-heptose → ADP + heptosyl-phospho-heptosyl-heptosyl-kdo2-lipidA | cytosol_0 | - | unknown gene | -
LPS heptose kinase II (LPS core synthesis) | ATP + heptosyl-phospho-heptosyl-heptosyl-kdo2-lipidA → phospho-heptosyl-phospho-heptosyl-heptosyl-kdo2-lipidA + ADP + H+ | cytosol_0 | - | unknown gene | -
3-deoxy-D-manno-octulosonic acid transferase III (LPS core biosynthesis) | CMP-KDO + phospho-heptosyl-phospho-heptosyl-heptosyl-kdo2-lipidA → kdo-phospho-heptosyl-phospho-heptosyl-heptosyl-kdo2-lipidA + CMP + H+ | cytosol_0 | - | unknown gene | -
rhamnosyltransferase I (LPS core biosynthesis) | kdo-phospho-heptosyl-phospho-heptosyl-heptosyl-kdo2-lipidA + 4 H+ + dTDP-rhamnose → inner core oligosaccharide lipid A + dTDP | cytosol_0 | - | unknown gene | -
glucosyltransferase I (LPS core synthesis) | UDP-glucose + inner core oligosaccharide lipid A ⇌ UDP + 4 H+ + glucosyl-inner core oligosaccharide lipid A | cytosol_0 | - | QKJ38115.1 | -
galactosyltransferase I (LPS core synthesis) | UDP-glucose + glucosyl-inner core oligosaccharide lipid A → galactosyl-glucosyl-inner core oligosaccharide lipid A + UDP | cytosol_0 | - | unknown gene | -
glucosyltransferase II (LPS core synthesis) | galactosyl-glucosyl-inner core oligosaccharide lipid A + UDP-glucose → glucosyl-galactosyl-glucosyl-inner core oligosaccharide lipid A + UDP | cytosol_0 | - | unknown gene | -
glucosyltransferase III (LPS core synthesis) | UDP-glucose + glucosyl-galactosyl-glucosyl-inner core oligosaccharide lipid A → UDP + glucosyl-glucosyl-galactosyl-glucosyl-inner core oligosaccharide lipid A | cytosol_0 | - | unknown gene | -
heptosyltransferase IV (LPS core synthesis) | ADP-L-glycero-D-manno-heptose + glucosyl-glucosyl-galactosyl-glucosyl-inner core oligosaccharide lipid A → ADP + core oligosaccharide lipid A | cytosol_0 | - | unknown gene | -
glycogen synthase (ADPGlc) | ADPglucose + glycogen(n-1) ⇌ ADP + Glycogen | cytosol_0 | 2.4.1.21 | QKJ36197.1 | -
1 4 alpha glucan branching enzyme | Phosphate + Glycogen ⇌ Glucose-1-phosphate + glycogen(n-1) | cytosol_0 | - | QKJ33841.1 | -